One subsystem of 1747.94 (emmamglass/PATHGENN), a genome-scale metabolic model of Cutibacterium acnes: 13 reactions and 26 genes.
The model file names no subsystems; reactions are grouped by the subsystem or pathway that their identifiers have in BiGG, VMH, KEGG or MetaCyc, so a group may be only a fragment of its pathway.
Identifiers like dat:HRM2_08670 are KEGG genes, often of other species, which seem to stand in for this genome's matching genes.

1. Protein-N(pai)-phosphohistidine:sugar N(pai)-phosphotransferase, EC 2.7.1.69
   D-Mannitol + Protein N-pros-phosphohistidine <=> 1-O-phosphonato-D-mannitol + Protein histidine  (cytosol)
   Genes: dat:HRM2_08670 or pad:TIIST44_10055

2. Protein-N(pai)-phosphohistidine:sugar N(pai)-phosphotransferase, EC 2.7.1.69
   D-Fructose + Protein N-pros-phosphohistidine <=> D-fructose-1-phosphate + Protein histidine  (cytosol)
   Genes: pad:TIIST44_03970 or pad:TIIST44_03975 or pav:TIA2EST22_00715

3. D-Fructose 1-phosphate D-glyceraldehyde-3-phosphate-lyase, EC 4.1.2.13
   D-fructose-1-phosphate <=> D-Glyceraldehyde + Glycerone-phosphate  (cytosol)
   Genes: pad:TIIST44_02895 or pad:TIIST44_02835

4. L-Fuculose-1-Phosphate Lactaldehyde-Lyase, EC 4.1.2.17
   L-Fuculose1-phosphate <=> L-Lactaldehyde + Glycerone-phosphate  (cytosol)
   Genes: pad:TIIST44_04450

5. ATP:D-glyceraldehyde 3-phosphotransferase, EC 2.7.1.28
   ATP + D-Glyceraldehyde <=> ADP + H+ + Glyceraldehyde3-phosphate  (cytosol)
   Genes: pak:HMPREF0675_3688

6. Protein-N(pai)-phosphohistidine:sugar N(pai)-phosphotransferase, EC 2.7.1.69
   Sorbitol + Protein N-pros-phosphohistidine <=> D-mannitol-1-phosphate + Protein histidine  (cytosol)
   Genes: pad:TIIST44_00415 or cacn:RN83_07885 or pac:PPA1486

7. beta-D-Fructan fructohydrolase, EC 3.2.1.80
   Levan + H2O <=> D-Fructose  (cytosol)
   Genes: marf:CJ739_2575

8. D-Glucitol:NAD+ 2-oxidoreductase, EC 1.1.1.124, 1.1.1.138, 1.1.1.14
   NAD + Sorbitol <=> NADH + H+ + D-Fructose  (cytosol)
   Genes: pad:TIIST44_11390 or pad:TIIST44_04755 or pad:TIIST44_10060

9. D-Mannose 6-phosphate 1,6-phosphomutase, EC 5.4.2.8
   D-Mannose1-phosphate <=> D-mannose-6-phosphate  (cytosol)
   Genes: pad:TIIST44_01435 or aaci:ASQ49_01145

10. D-mannose-6-phosphate aldose-ketose-isomerase, EC 5.3.1.8
   D-mannose-6-phosphate <=> 6-O-phosphonato-beta-D-fructofuranose  (cytosol)
   Genes: pad:TIIST44_06995 or pad:TIIST44_04645 or ace:Acel_0467

11. Diphosphate:Beta-D-Fructose-6-Phosphate 1-Phosphotransferase, EC 2.7.1.90
   PPi + 6-O-phosphonato-beta-D-fructofuranose <=> Phosphate + H+ + 1,6-di-O-phosphonato-beta-D-fructofuranose  (cytosol)
   Genes: cacn:RN83_00880 or pad:TIIST44_09180

12. D-Allose-6-Phosphate Aldose-Ketose-Isomerase, EC 5.3.1.-
   D-Allose 6-phosphate <=> Allulose 6-phosphate  (cytosol)
   Genes: pad:TIIST44_00925 or pad:TIIST44_04435

13. Mannose-1-Phosphate Guanylyltransferase, EC 2.7.7.13
   GTP + D-Mannose1-phosphate => PPi + GDP-mannose  (cytosol)
   Genes: pac:PPA1696

Subsystem: Fructose and mannose metabolism